Path2Models BMID000000141638: Phosphonate and phosphinate metabolism
Organism: Lactococcus lactis subsp. cremoris (strain SK11)
2 reactions and 2 genes.
The model assigns no subsystems; reactions are grouped by the KEGG pathway of their KEGG reaction, so a group may be only a fragment of its pathway. Arrows are two-way because the pipeline did not curate directions.

1. Phosphonoacetate phosphonohydrolase, EC 3.11.1.2
   H2O + hydrogen phosphonatoacetate(2-) <-> H(+) + acetate + phosphate  (intracellular)
   Genes: LACR_2554

2. acetyl-CoA:demethylphosphinothricin N-acetyltransferase, EC 2.3.1.-
   H(+) + CoA + N-acetyl demethylphosphinothricin <-> acetyl-CoA(4-) + demethyl-phosphinothricin  (intracellular)
   Genes: LACR_1948